A KEGG organism pathway
Organism: Arenibacter antarcticus (Prokaryotes > Bacteria > Bacteroidota > Arenibacter)
Genes are placed on KEGG's reference pathway by orthology. The organism may not use every step.
Only part of this genome's gene assignments is listed here. (part 1 of 2)

[Reaction sequence 1]
(1) beta-D-Glucose 6-phosphate <=> D-Glucono-1,5-lactone 6-phosphate. beta-D-Glucose 6-phosphate + NADP+ <=> D-Glucono-1,5-lactone 6-phosphate + NADPH + H+ (R02736, EC 1.1.1.363, 1.1.1.49). Catalysed by glucose-6-phosphate 1-dehydrogenase: zwf (KCTC52924_00073). Alternatively: beta-D-Glucose 6-phosphate + NAD+ <=> D-Glucono-1,5-lactone 6-phosphate + NADH + H+ (R10907, EC 1.1.1.363). Catalysed by glucose-6-phosphate 1-dehydrogenase: zwf.
(2) D-Glucono-1,5-lactone 6-phosphate <=> 6-Phospho-D-gluconate. D-Glucono-1,5-lactone 6-phosphate + H2O <=> 6-Phospho-D-gluconate (R02035, EC 3.1.1.31). Catalysed by 6-phosphogluconolactonase: pgl (KCTC52924_00072).
(3) 6-Phospho-D-gluconate <=> D-Ribulose 5-phosphate. 6-Phospho-D-gluconate + NADP+ <=> D-Ribulose 5-phosphate + CO2 + NADPH + H+ (R01528, EC 1.1.1.44). Catalysed by 6-phosphogluconate dehydrogenase: gndA (KCTC52924_00074). Alternatively: 6-Phospho-D-gluconate + NAD+ <=> D-Ribulose 5-phosphate + CO2 + NADH + H+ (R10221, EC 1.1.1.343). Catalysed by 6-phosphogluconate dehydrogenase: gndA.
(4) D-Ribulose 5-phosphate <=> D-Xylulose 5-phosphate (R01529, EC 5.1.3.1). Catalysed by ribulose-phosphate 3-epimerase: rpe (KCTC52924_02182).
(5) From the product of step 3: D-Ribulose 5-phosphate <=> D-Ribose 5-phosphate. D-Ribose 5-phosphate <=> D-Ribulose 5-phosphate (R01056, EC 5.3.1.6). Catalysed by ribose 5-phosphate isomerase A: rpiA (KCTC52924_00087); ribose 5-phosphate isomerase B: ywlF (KCTC52924_01344).
(6) D-Ribose 5-phosphate + D-Xylulose 5-phosphate <=> Sedoheptulose 7-phosphate + D-Glyceraldehyde 3-phosphate. Sedoheptulose 7-phosphate + D-Glyceraldehyde 3-phosphate <=> D-Ribose 5-phosphate + D-Xylulose 5-phosphate (R01641, EC 2.2.1.1). Catalysed by transketolase: aptA (KCTC52924_00309), aptB (KCTC52924_00310).
(7) Sedoheptulose 7-phosphate + D-Glyceraldehyde 3-phosphate <=> D-Erythrose 4-phosphate + D-Fructose 6-phosphate (R08575, EC 2.2.1.2). Catalysed by transaldolase: tal (KCTC52924_03911).
(8) D-Erythrose 4-phosphate + D-Xylulose 5-phosphate <=> D-Fructose 6-phosphate + D-Glyceraldehyde 3-phosphate. D-Fructose 6-phosphate + D-Glyceraldehyde 3-phosphate <=> D-Erythrose 4-phosphate + D-Xylulose 5-phosphate (R01067, EC 2.2.1.1). Catalysed by transketolase: aptA, aptB.
(9) D-Fructose 6-phosphate <=> alpha-D-Glucose 6-phosphate. alpha-D-Glucose 6-phosphate <=> D-Fructose 6-phosphate (R13199, EC 5.3.1.9). Catalysed by glucose-6-phosphate isomerase: pgi (KCTC52924_01570).
(10) alpha-D-Glucose 6-phosphate <=> beta-D-Glucose 6-phosphate (R02739, EC 5.3.1.9). Catalysed by glucose-6-phosphate isomerase: pgi.

[Reaction sequence 2]
(1) D-Galacturonate <=> D-Tagaturonate (R01983, EC 5.3.1.12). Catalysed by glucuronate isomerase: uxaC (KCTC52924_00803).
(2) D-Tagaturonate <=> D-Altronate. D-Altronate + NAD+ <=> D-Tagaturonate + NADH + H+ (R02555, EC 1.1.1.58). Catalysed by tagaturonate reductase: uxaB (KCTC52924_02813).
(3) D-Altronate <=> 2-Dehydro-3-deoxy-D-gluconate. D-Altronate <=> 2-Dehydro-3-deoxy-D-gluconate + H2O (R01540, EC 4.2.1.7). Catalysed by altronate hydrolase: uxaA (KCTC52924_02814).
(4) 2-Dehydro-3-deoxy-D-gluconate <=> 2-Dehydro-3-deoxy-6-phospho-D-gluconate. ATP + 2-Dehydro-3-deoxy-D-gluconate <=> ADP + 2-Dehydro-3-deoxy-6-phospho-D-gluconate (R01541, EC 2.7.1.45). Catalysed by 2-dehydro-3-deoxygluconokinase: iolC_2 (KCTC52924_02865).
(5) 2-Dehydro-3-deoxy-6-phospho-D-gluconate <=> Pyruvate + D-Glyceraldehyde 3-phosphate. 2-Dehydro-3-deoxy-6-phospho-D-gluconate <=> D-Glyceraldehyde 3-phosphate + Pyruvate (R05605, EC 4.1.2.14). Catalysed by 2-dehydro-3-deoxyphosphogluconate aldolase / (4S)-4-hydroxy-2-oxoglutarate aldolase: kdgA (KCTC52924_02864).

[Reaction sequence 3]
(1) D-Ribulose 5-phosphate + Formaldehyde <=> D-arabino-Hex-3-ulose 6-phosphate (R05338, EC 4.1.2.43). Catalysed by 3-hexulose-6-phosphate synthase: rmpA (KCTC52924_02721), hxlA (KCTC52924_02820).
(2) D-arabino-Hex-3-ulose 6-phosphate <=> D-Fructose 6-phosphate (R05339, EC 5.3.1.27). Catalysed by 6-phospho-3-hexuloisomerase: rmpB (KCTC52924_02720).
(3) D-Fructose 6-phosphate <=> D-Fructose 1,6-bisphosphate. ATP + D-Fructose 6-phosphate <=> ADP + D-Fructose 1,6-bisphosphate (R00756, EC 2.7.1.11). Catalysed by 6-phosphofructokinase 1: pfkA (KCTC52924_02884).
(4) D-Fructose 1,6-bisphosphate <=> D-Glyceraldehyde 3-phosphate. D-Fructose 1,6-bisphosphate <=> Glycerone phosphate + D-Glyceraldehyde 3-phosphate (R01068, EC 4.1.2.13). Catalysed by fructose-bisphosphate aldolase, class II: fda (KCTC52924_00825); fructose-bisphosphate aldolase, class I: fbaB (KCTC52924_03576).

[Reaction sequence 4]
(1) Acetyl-CoA <=> Acetyl phosphate. Acetyl-CoA + Orthophosphate <=> CoA + Acetyl phosphate (R00230, EC 2.3.1.8). Catalysed by phosphate acetyltransferase: pta (KCTC52924_01417).
(2) Acetyl phosphate <=> Acetate. ATP + Acetate <=> ADP + Acetyl phosphate (R00315, EC 2.7.2.1). Catalysed by acetate kinase: ackA (KCTC52924_01418).

[Reaction sequence 5]
(1) Phosphoenolpyruvate + CO2 <=> Oxaloacetate. Orthophosphate + Oxaloacetate <=> H2O + Phosphoenolpyruvate + CO2 (R00345, EC 4.1.1.31). Catalysed by phosphoenolpyruvate carboxylase: ppc (KCTC52924_00807).
(2) Oxaloacetate <=> (S)-Malate. (S)-Malate + NAD+ <=> Oxaloacetate + NADH + H+ (R00342, EC 1.1.1.37). Catalysed by malate dehydrogenase: mdh (KCTC52924_00362).

[Reaction sequence 6 (genes listed for only part of it)]
(1) CO2 + D-Ribulose 1,5-bisphosphate <=> 3-Phospho-D-glycerate. Reaction R00024.
(2) 3-Phospho-D-glycerate <=> 3-Phospho-D-glyceroyl phosphate. ATP + 3-Phospho-D-glycerate <=> ADP + 3-Phospho-D-glyceroyl phosphate (R01512, EC 2.7.2.3). Catalysed by phosphoglycerate kinase: pgk (KCTC52924_01288).
(3) 3-Phospho-D-glyceroyl phosphate <=> D-Glyceraldehyde 3-phosphate. D-Glyceraldehyde 3-phosphate + Orthophosphate + NAD+ <=> 3-Phospho-D-glyceroyl phosphate + NADH + H+ (R01061, EC 1.2.1.12, 1.2.1.59). Catalysed by glyceraldehyde 3-phosphate dehydrogenase (phosphorylating): gap (KCTC52924_00702), gap1 (KCTC52924_02240); glyceraldehyde-3-phosphate dehydrogenase (NAD(P)+) (phosphorylating): nadX_2 (KCTC52924_03575). Alternatively: D-Glyceraldehyde 3-phosphate + Orthophosphate + NADP+ <=> 3-Phospho-D-glyceroyl phosphate + NADPH + H+ (R01063, EC 1.2.1.59). Catalysed by glyceraldehyde-3-phosphate dehydrogenase (NAD(P)+) (phosphorylating): nadX_2.
(4) D-Glyceraldehyde 3-phosphate <=> Glycerone phosphate (R01015, EC 5.3.1.1). Catalysed by triosephosphate isomerase (TIM): tpiA_1 (KCTC52924_00334).
(5) D-Glyceraldehyde 3-phosphate + Glycerone phosphate <=> D-Fructose 1,6-bisphosphate. Reaction R01068 (fda, fbaB), as in step 4 of reaction sequence 3.
(6) D-Fructose 1,6-bisphosphate <=> D-Fructose 6-phosphate. D-Fructose 1,6-bisphosphate + H2O <=> D-Fructose 6-phosphate + Orthophosphate (R00762, EC 3.1.3.11). Catalysed by fructose-1,6-bisphosphatase I: fbp (KCTC52924_00887).
(7) D-Fructose 6-phosphate + D-Glyceraldehyde 3-phosphate <=> D-Erythrose 4-phosphate + D-Xylulose 5-phosphate. Reaction R01067 (aptA, aptB), as in step 8 of reaction sequence 1.
(8) D-Erythrose 4-phosphate + Glycerone phosphate <=> Sedoheptulose 1,7-bisphosphate. Sedoheptulose 1,7-bisphosphate <=> Glycerone phosphate + D-Erythrose 4-phosphate (R01829, EC 4.1.2.13). Catalysed by fructose-bisphosphate aldolase, class II: fda; fructose-bisphosphate aldolase, class I: fbaB.
(9) From the product of step 7: D-Erythrose 4-phosphate + D-Fructose 6-phosphate <=> Sedoheptulose 7-phosphate + D-Glyceraldehyde 3-phosphate. Reaction R08575 (tal), as in step 7 of reaction sequence 1.
(10) From the product of step 8: Sedoheptulose 1,7-bisphosphate <=> Sedoheptulose 7-phosphate. Reaction R01845.
(11) Sedoheptulose 7-phosphate + D-Glyceraldehyde 3-phosphate <=> D-Ribose 5-phosphate + D-Xylulose 5-phosphate. Reaction R01641 (aptA, aptB), as in step 6 of reaction sequence 1.
(12) D-Ribose 5-phosphate <=> D-Ribulose 5-phosphate. Reaction R01056 (rpiA, ywlF), as in step 5 of reaction sequence 1.
(13) From the product of step 11: D-Xylulose 5-phosphate <=> D-Ribulose 5-phosphate. Reaction R01529 (rpe), as in step 4 of reaction sequence 1.
(14) D-Ribulose 5-phosphate <=> D-Ribulose 1,5-bisphosphate. Reaction R01523.

[Reaction sequence 7 (genes listed for only part of it)]
(1) Glycine <=> L-Serine. 5,10-Methylenetetrahydrofolate + Glycine + H2O <=> Tetrahydrofolate + L-Serine (R00945, EC 2.1.2.1). Catalysed by glycine hydroxymethyltransferase: glyA (KCTC52924_03921).
(2) L-Serine <=> Hydroxypyruvate. Reaction R00588.
(3) Hydroxypyruvate <=> D-Glycerate. D-Glycerate + NAD+ <=> Hydroxypyruvate + NADH + H+ (R01388, EC 1.1.1.29). Catalysed by glycerate dehydrogenase: hpr (KCTC52924_02824).
(4) D-Glycerate <=> 2-Phospho-D-glycerate. D-Glycerate + ATP <=> 2-Phospho-D-glycerate + ADP (R08572, EC 2.7.1.165). Catalysed by glycerate 2-kinase: garK (KCTC52924_01863).
(5) 2-Phospho-D-glycerate <=> Phosphoenolpyruvate. 2-Phospho-D-glycerate <=> Phosphoenolpyruvate + H2O (R00658, EC 4.2.1.11). Catalysed by enolase 1/2/3: eno (KCTC52924_02111).
(6) Phosphoenolpyruvate <=> Oxaloacetate. Reaction R00345 (ppc), as in step 1 of reaction sequence 5.
(7) Oxaloacetate <=> (S)-Malate. Reaction R00342 (mdh), as in step 2 of reaction sequence 5.
(8) (S)-Malate <=> L-Malyl-CoA. Reaction R01256.
(9) L-Malyl-CoA <=> Glyoxylate. Reaction R00473.
(10) Glyoxylate <=> Glycine. Reaction R00588.

[Reaction sequence 8 (genes listed for only part of it)]
(1) Sulfate <=> Adenylyl sulfate. ATP + Sulfate <=> Diphosphate + Adenylyl sulfate (R00529, EC 2.7.7.4). Catalysed by sulfate adenylyltransferase subunit 1: cysNC (KCTC52924_00486); sulfate adenylyltransferase subunit 2: cysD (KCTC52924_00487).
(2) Adenylyl sulfate <=> 3'-Phosphoadenylyl sulfate. Reaction R00509.
(3) 3'-Phosphoadenylyl sulfate <=> Sulfite. Thioredoxin + 3'-Phosphoadenylyl sulfate <=> Thioredoxin disulfide + Sulfite + Adenosine 3',5'-bisphosphate (R02021, EC 1.8.4.8). Catalysed by phosphoadenosine phosphosulfate reductase: cysH (KCTC52924_00488).
(4) Sulfite <=> Hydrogen sulfide. Hydrogen sulfide + 3 NADP+ + 3 H2O <=> Sulfite + 3 NADPH + 3 H+ (R00858, EC 1.8.1.2). Catalysed by sulfite reductase (NADPH) flavoprotein alpha-component: cysJ (KCTC52924_03507); sulfite reductase (NADPH) hemoprotein beta-component: cysI (KCTC52924_03506).

[Reaction sequence 9 (genes listed for only part of it)]
(1) Nitrate <=> Nitrite. Reaction R00798.
(2) Nitrite <=> Nitric oxide. Nitric oxide + H2O + Ferricytochrome c <=> Nitrite + Ferrocytochrome c + H+ (R00783, EC 1.7.2.1). Catalysed by nitrite reductase (NO-forming): ftsP_1 (KCTC52924_00957). Alternatively: Nitric oxide + H2O + Oxidized azurin <=> Nitrite + Reduced azurin + H+ (R00785, EC 1.7.2.1). Catalysed by nitrite reductase (NO-forming): ftsP_1.
(3) Nitric oxide <=> Nitrous oxide. Reaction R00294.
(4) Nitrous oxide <=> Nitrogen. Nitrogen + 2 Ferricytochrome c + H2O <=> Nitrous oxide + 2 Ferrocytochrome c + 2 H+ (R02804, EC 1.7.2.4). Catalysed by nitrous-oxide reductase: nosZ (KCTC52924_02834).

[Further reactions]
Acetyl-CoA <=> Malonyl-CoA. ATP + Acetyl-CoA + HCO3- <=> ADP + Orthophosphate + Malonyl-CoA (R00742, EC 6.4.1.2). Catalysed by acetyl-CoA carboxylase, biotin carboxylase subunit: accC (KCTC52924_01443), accA1 (KCTC52924_02830); acetyl-CoA carboxylase carboxyl transferase subunit beta: accD (KCTC52924_02187); acetyl-CoA carboxylase biotin carboxyl carrier protein: accB (KCTC52924_01442).
Propanoyl-CoA <=> (S)-Methylmalonyl-CoA. ATP + Propanoyl-CoA + HCO3- <=> ADP + Orthophosphate + (S)-Methylmalonyl-CoA (R01859, EC 6.4.1.3). Catalysed by propionyl-CoA carboxylase beta subunit: pccB (KCTC52924_02829).
(S)-Methylmalonyl-CoA <=> (R)-Methylmalonyl-CoA. (R)-Methylmalonyl-CoA <=> (S)-Methylmalonyl-CoA (R02765, EC 5.1.99.1). Catalysed by methylmalonyl-CoA/ethylmalonyl-CoA epimerase: epi (KCTC52924_01365).
(R)-Methylmalonyl-CoA <=> Succinyl-CoA (R00833, EC 5.4.99.2). Catalysed by methylmalonyl-CoA mutase: icmF_1 (KCTC52924_00227), mutB (KCTC52924_00228).
Succinate <=> Fumarate. Quinone + Succinate <=> Hydroquinone + Fumarate (R02164, EC 1.3.5.1). Catalysed by succinate dehydrogenase flavoprotein subunit: frdA (KCTC52924_01268); succinate dehydrogenase iron-sulfur subunit: frdB (KCTC52924_01267); succinate dehydrogenase cytochrome b subunit: KCTC52924_01269.
Fumarate <=> (S)-Malate. (S)-Malate <=> Fumarate + H2O (R01082, EC 4.2.1.2). Catalysed by fumarate hydratase, class II: fumC (KCTC52924_03820).
(S)-3-Hydroxybutanoyl-CoA <=> Acetoacetyl-CoA. (S)-3-Hydroxybutanoyl-CoA + NAD+ <=> Acetoacetyl-CoA + NADH + H+ (R01975, EC 1.1.1.35). Catalysed by 3-hydroxyacyl-CoA dehydrogenase: fadN (KCTC52924_03347).
Acetoacetyl-CoA <=> Acetyl-CoA. 2 Acetyl-CoA <=> CoA + Acetoacetyl-CoA (R00238, EC 2.3.1.16, 2.3.1.9). Catalysed by acetyl-CoA C-acetyltransferase: phaA (KCTC52924_02613); acetyl-CoA acyltransferase: fadA (KCTC52924_03349).
Pyruvate <=> Oxaloacetate. ATP + Pyruvate + HCO3- <=> ADP + Orthophosphate + Oxaloacetate (R00344, EC 6.4.1.1). Catalysed by pyruvate carboxylase: pycA_2 (KCTC52924_02277).
Succinate <=> Succinyl-CoA. ATP + Succinate + CoA <=> ADP + Orthophosphate + Succinyl-CoA (R00405, EC 6.2.1.5). Catalysed by succinyl-CoA synthetase alpha subunit: sucD (KCTC52924_03161); succinyl-CoA synthetase beta subunit: sucC (KCTC52924_02449).
2-Oxoglutarate <=> Isocitrate. Isocitrate + NADP+ <=> 2-Oxoglutarate + CO2 + NADPH + H+ (R00267, EC 1.1.1.42). Catalysed by isocitrate dehydrogenase: icd (KCTC52924_00012).
(2S)-Ethylmalonyl-CoA <=> (2R)-Ethylmalonyl-CoA (R09979, EC 5.1.99.1). Catalysed by methylmalonyl-CoA/ethylmalonyl-CoA epimerase: epi.
Oxaloacetate + Acetyl-CoA <=> Citrate. Citrate + CoA <=> Acetyl-CoA + H2O + Oxaloacetate (R00351, EC 2.3.3.1). Catalysed by citrate synthase: gltA2 (KCTC52924_02113).
Isocitrate <=> Oxalosuccinate. Isocitrate + NADP+ <=> Oxalosuccinate + NADPH + H+ (R01899, EC 1.1.1.42). Catalysed by isocitrate dehydrogenase: icd.
Oxalosuccinate <=> 2-Oxoglutarate. Oxalosuccinate <=> 2-Oxoglutarate + CO2 (R00268, EC 1.1.1.42). Catalysed by isocitrate dehydrogenase: icd.
2-Oxoglutarate <=> L-Glutamate. L-Glutamate + NADP+ + H2O <=> 2-Oxoglutarate + Ammonia + NADPH + H+ (R00248, EC 1.4.1.13, 1.4.1.3, 1.4.1.4). Catalysed by glutamate dehydrogenase (NAD(P)+): gdhA_3 (KCTC52924_03323); glutamate dehydrogenase (NADP+): gdhA_1 (KCTC52924_01553); glutamate synthase (NADPH) large chain: gltB (KCTC52924_01927); glutamate synthase (NADPH) small chain: gltD (KCTC52924_01926).
5-Oxopentanoate <=> Glutarate. 5-Oxopentanoate + NAD+ + H2O <=> Glutarate + NADH + H+ (R02401, EC 1.2.1.20). Catalysed by succinate-semialdehyde dehydrogenase / glutarate-semialdehyde dehydrogenase: gabD1_1 (KCTC52924_00873), gabD1_2 (KCTC52924_01857).
Glutaryl-CoA <=> Crotonoyl-CoA. Glutaryl-CoA + Electron-transferring flavoprotein <=> Crotonoyl-CoA + Reduced electron-transferring flavoprotein + CO2 (R02488, EC 1.3.8.6). Catalysed by glutaryl-CoA dehydrogenase: mmgC (KCTC52924_00884).
L-2-Aminoadipate 6-semialdehyde <=> L-2-Aminoadipate (R13037). Catalysed by L-aminoadipate-semialdehyde dehydrogenase: gucD (KCTC52924_01528).
Phenylacetyl-CoA <=> 2-(1,2-Epoxy-1,2-dihydrophenyl)acetyl-CoA. Phenylacetyl-CoA + Oxygen + NADPH + H+ <=> 2-(1,2-Epoxy-1,2-dihydrophenyl)acetyl-CoA + H2O + NADP+ (R09838, EC 1.14.13.149). Catalysed by ring-1,2-phenylacetyl-CoA epoxidase subunit PaaE: paaE (KCTC52924_01229).
(3S)-3-Hydroxyadipyl-CoA <=> 3-Oxoadipyl-CoA. (3S)-3-Hydroxyadipyl-CoA + NAD+ <=> 3-Oxoadipyl-CoA + NADH + H+ (R06941, EC 1.1.1.157). Catalysed by 3-hydroxybutyryl-CoA dehydrogenase: hbd (KCTC52924_03934).
3-Oxoadipyl-CoA <=> Succinyl-CoA. Succinyl-CoA + Acetyl-CoA <=> CoA + 3-Oxoadipyl-CoA (R00829, EC 2.3.1.16). Catalysed by acetyl-CoA acyltransferase: fadA.
Coenzyme M 7-mercaptoheptanoylthreonine-phosphate heterodisulfide <=> Coenzyme B + Coenzyme M. Coenzyme M 7-mercaptoheptanoylthreonine-phosphate heterodisulfide + Dihydromethanophenazine <=> Coenzyme B + Coenzyme M + Methanophenazine (R04540, EC 1.8.98.1). Catalysed by heterodisulfide reductase subunit D: fadF_2 (KCTC52924_02892).
Acetate <=> Acetyl-CoA. ATP + Acetate + CoA <=> AMP + Diphosphate + Acetyl-CoA (R00235, EC 6.2.1.1). Catalysed by acetyl-CoA synthetase: acsA (KCTC52924_00183).
10-Formyltetrahydrofolate <=> 5,10-Methenyltetrahydrofolate. 5,10-Methenyltetrahydrofolate + H2O <=> 10-Formyltetrahydrofolate + H+ (R01655, EC 3.5.4.9). Catalysed by methylenetetrahydrofolate dehydrogenase (NADP+) / methenyltetrahydrofolate cyclohydrolase: folD (KCTC52924_02128).
5,10-Methenyltetrahydrofolate <=> 5,10-Methylenetetrahydrofolate. 5,10-Methylenetetrahydrofolate + NADP+ <=> 5,10-Methenyltetrahydrofolate + NADPH (R01220, EC 1.5.1.5). Catalysed by methylenetetrahydrofolate dehydrogenase (NADP+) / methenyltetrahydrofolate cyclohydrolase: folD.
5,10-Methylenetetrahydrofolate <=> 5-Methyltetrahydrofolate. 5-Methyltetrahydrofolate + NAD+ <=> 5,10-Methylenetetrahydrofolate + NADH + H+ (R07168, EC 1.5.1.54). Catalysed by methylenetetrahydrofolate reductase (NADH): metF (KCTC52924_00479).
(2R)-3-Sulfolactate <=> 3-Sulfopyruvate. (2R)-3-Sulfolactate + NAD+ <=> 3-Sulfopyruvate + NADH + H+ (R07136, EC 1.1.1.37). Catalysed by malate dehydrogenase: mdh.
L-Aspartate <=> 4-Phospho-L-aspartate. ATP + L-Aspartate <=> ADP + 4-Phospho-L-aspartate (R00480, EC 2.7.2.4). Catalysed by aspartate kinase: lysC (KCTC52924_00889); bifunctional aspartokinase / homoserine dehydrogenase 1: metXA_1 (KCTC52924_00492), thrA (KCTC52924_02605).
4-Phospho-L-aspartate <=> L-Aspartate 4-semialdehyde. L-Aspartate 4-semialdehyde + Orthophosphate + NADP+ <=> 4-Phospho-L-aspartate + NADPH + H+ (R02291, EC 1.2.1.11). Catalysed by aspartate-semialdehyde dehydrogenase: asd (KCTC52924_01449).
3-Oxopropanoate <=> Acetyl-CoA. 3-Oxopropanoate + CoA + NAD+ <=> Acetyl-CoA + CO2 + NADH + H+ (R00705, EC 1.2.1.18, 1.2.1.27). Catalysed by malonate-semialdehyde dehydrogenase (acetylating) / methylmalonate-semialdehyde dehydrogenase: iolA (KCTC52924_00820).
3-Oxopropanoate <=> Acetyl-CoA. 3-Oxopropanoate + CoA + NADP+ <=> Acetyl-CoA + CO2 + NADPH + H+ (R00706, EC 1.2.1.18). Catalysed by malonate-semialdehyde dehydrogenase (acetylating) / methylmalonate-semialdehyde dehydrogenase: iolA.
Oxaloacetate <=> Phosphoenolpyruvate. ATP + Oxaloacetate <=> ADP + Phosphoenolpyruvate + CO2 (R00341, EC 4.1.1.49). Catalysed by phosphoenolpyruvate carboxykinase (ATP): pckA (KCTC52924_01686).

This pathway is Microbial metabolism in diverse environments - Arenibacter antarcticus.
KEGG pathway aanr01120
Class: Pathway map
